Transport, ABC system in an organism or community that the file does not name
Subsystem of SRR9275217.asm1 (Gibbons-Lab/2021_microbiome_course_data), a genome-scale metabolic model of an organism or community that the file does not name. It holds 3 reactions and 6 genes.
The model file names no subsystems; reactions are grouped by the subsystem or pathway that their identifiers have in BiGG, VMH, KEGG or MetaCyc, so a group may be only a fragment of its pathway.

reaction | equation | compartment | EC | gene rule | PMID
GABA transport via ABC system  periplasm | 4-Aminobutanoate [periplasm] + ATP [cytosol] + H2O [cytosol] -> 4-Aminobutanoate [cytosol] + ADP [cytosol] + H+ [cytosol] + Phosphate [cytosol] | several | - | k141_423_68 | -
Phenylacetaldehyde transport via ABC system  periplasm | ATP [cytosol] + H2O [cytosol] + Phenylacetaldehyde [periplasm] -> ADP [cytosol] + H+ [cytosol] + Phenylacetaldehyde [cytosol] + Phosphate [cytosol] | several | - | k141_181_16 | -
Urea transport via ABC system (periplasm) | ATP [cytosol] + H2O [cytosol] + Urea [periplasm] -> ADP [cytosol] + H+ [cytosol] + Phosphate [cytosol] + Urea [cytosol] | several | - | (k141_215_45 and k141_215_46 and k141_215_48) or (k141_215_46 and k141_215_48 and k141_569_1) | -

Genes: k141_423_68, k141_181_16, k141_215_45, k141_215_46, k141_215_48, k141_569_1